One subsystem of l_helveticus_CNRZ32 (BioSystemsUM/lab_models), a genome-scale metabolic model of an organism or community that the file does not name: 3 reactions and 2 genes.
The model file names no subsystems; reactions are grouped by the subsystem or pathway that their identifiers have in BiGG, VMH, KEGG or MetaCyc, so a group may be only a fragment of its pathway.

1. Succinate dehydrogenase, EC 1.3.5.1
   FAD + Succinate ⇌ FADH2 + Fumarate  (cytoplasm)
   Genes: LHE_RS16670

2. Fumarase, EC 4.2.1.2
   L-Malate ⇌ Fumarate + H2O  (cytoplasm)
   Genes: LHE_RS16665

3. Malate dehydrogenase, EC 1.1.1.299, 1.1.1.37
   H+ + NADH + Oxaloacetate → L-Malate + NAD+  (cytoplasm)

Genes: LHE_RS16665, LHE_RS16670

Subsystem: Citric Acid Cycle